Starch and sucrose metabolism in Odoribacter laneus (metagenomic species pangenome msp_0216)
Subsystem of Gut microbiome atlas model msp_0216, a genome-scale metabolic model of Odoribacter laneus (metagenomic species pangenome msp_0216). It holds 22 reactions.
The model file names no subsystems; reactions are grouped by the subsystem or pathway that their identifiers have in BiGG, VMH, KEGG or MetaCyc, so a group may be only a fragment of its pathway.

1. beta-D-Glucoside glucohydrolase, EC 3.2.1.21
   H2O + CELB => 2 beta-D-Glucose  (cytosol)

2. 1,4-beta-D-Glucan glucohydrolase, EC 3.2.1.74, 3.2.1.21
   H2O + CELB => 2 D-Glucose  (cytosol)

3. Cellobiose:orthophosphate alpha-D-glucosyltransferase, EC 2.4.1.20
   Phosphate + H+ + CELB <=> D-Glucose + Glucose-1-phosphate  (cytosol)

4. Maltose:orthophosphate 1-beta-D-glucosyltransferase, EC 2.4.1.8
   Phosphate + H+ + Maltose <=> D-Glucose + beta-D-Glucose 1-phosphate  (cytosol)

5. Amylomaltase (maltotriose), EC 2.4.1.25
   Maltose + Amylotriose <=> D-Glucose + Maltotetraose  (cytosol)

6. Amylomaltase (maltotetraose), EC 2.4.1.25
   Maltose + Maltotetraose <=> D-Glucose + Maltopentaose  (cytosol)

7. Amylomaltase (maltopentaose), EC 2.4.1.25
   Maltose + Maltopentaose <=> D-Glucose + Maltohexaose  (cytosol)

8. beta-D-Glucose 1-phosphate 1,6-phosphomutase, EC 5.4.2.6
   beta-D-Glucose 1-phosphate <=> beta-D-Glucose 6-phosphate  (cytosol)

9. ATP:alpha-D-glucose-1-phosphate adenyltransferase, EC 2.7.7.27
   ATP + Glucose-1-phosphate <=> PPi + ADPglucose  (cytosol)

10. CTP:D-glucose-1-phosphate cytidylyltransferase, EC 2.7.7.33
   CTP + Glucose-1-phosphate <=> PPi + CDP-glucose  (cytosol)

11. 1,4-alpha-D-Glucan:orthophosphate alpha-D-glucosyltransferase, EC 2.4.1.1
   Phosphate + H+ + Starch <=> Glucose-1-phosphate + Amylose  (cytosol)

12. alpha,alpha-Trehalose-6-phosphate phosphoglucohydrolase, EC 3.2.1.122, 3.2.1.93
   H2O + Trehalose 6-phosphate => D-Glucose + D-glucose-6-phosphate  (cytosol)

13. Maltose-6'-phosphate 6-phosphoglucohydrolase, EC 3.2.1.122
   H2O + maltose-6-phosphate => D-Glucose + D-glucose-6-phosphate  (cytosol)

14. UDP-D-glucuronate carboxy-lyase, EC 4.1.1.35
   H+ + UDPglucuronate <=> CO2 + UDP-xylose  (cytosol)

15. UDPglucuronate 4-epimerase, EC 5.1.3.6
   UDPglucuronate <=> UDPgalacturonate  (cytosol)

16. Trehalose-6-phosphate phosphohydrolase, EC 3.1.3.12
   H2O + Trehalose 6-phosphate => Phosphate + H+ + TRHL  (cytosol)

17. alpha,alpha-Trehalose glucohydrolase, EC 3.2.1.28
   H2O + TRHL => 2 D-Glucose  (cytosol)

18. Dextrin 6-alpha-D-glucanohydrolase, EC 3.2.1.33
   H2O + Starch => D-Glucose + Amylose  (cytosol)

19. Cyclomaltodextrin dextrin-hydrolase (decyclizing), EC 3.2.1.54
   H2O + Cyclomaltodextrin => Maltodextrin  (cytosol)

20. D-Glucoside glucohydrolase, EC 3.2.1.21
   H2O + D-Glucoside => D-Glucose + ROH  (cytosol)

21. 1,4-alpha-D-Glucan maltohydrolase, EC 3.2.1.2
   Starch => 4 D-Glucose + Maltose  (cytosol)

22. alpha-D-Glucoside glucohydrolase, EC 3.2.1.20
   H2O + Maltose => 2 D-Glucose  (cytosol)